One subsystem of AGORA2 Enterococcus faecium UAA716, a genome-scale metabolic model of Enterococcus faecium UAA716, version 2.01: 112 reactions and 19 genes.

1. 14-methyl-hexa-decanoyl-ACP[acyl-carrier-protein] transferase, EC 2.3.1.180
   14-methyl-hexa-decanoyl-ACP + CoA <-> acyl carrier protein + fa12coa,Anteiso-C17:0 CoA Anteisoheptadecanoyl-CoA  (cytosol)
   Genes: SK1_RS13930

2. 2-methylbutanoyl-CoA[acyl-carrier-protein] transferase, EC 2.3.1.180
   2-methylbutanoyl-CoA(4-) + acyl carrier protein <-> 2-methylbutanoyl-ACP,2-methylbutyryl-ACP + CoA  (cytosol)
   Genes: SK1_RS13930

3. 12-methyl-tetra-decanoyl-ACP[acyl-carrier-protein] transferase, EC 2.3.1.180
   12-methyl-tetra-decanoyl-ACP + CoA <-> acyl carrier protein + fa4coa,Anteiso-C15:0 CoA Anteisopentadecanoyl-CoA  (cytosol)
   Genes: SK1_RS13930

4. 2-methylpropionyl-CoA[acyl-carrier-protein] transferase, EC 2.3.1.180
   acyl carrier protein + isobutyryl-CoA(4-) <-> 2-methylpropionyl-ACP,isobutyryl-ACP + CoA  (cytosol)
   Genes: SK1_RS13930

5. 14-methyl-pentadecanoyl-ACP[acyl-carrier-protein] transferase, EC 2.3.1.180
   14-methyl-pentadecanoyl-ACP + CoA <-> acyl carrier protein + fa6coa,Iso-C16:0 CoA Isohexadecanoyl-CoA  (cytosol)
   Genes: SK1_RS13930

6. 15-methyl-hexa-decanoyl-ACP[acyl-carrier-protein] transferase, EC 2.3.1.180
   15-methyl-hexa-decanoyl-ACP + CoA <-> acyl carrier protein + fa11coa, Iso-C17:0 CoA Isoheptadecanoyl-CoA  (cytosol)
   Genes: SK1_RS13930

7. 13-methyl-tetra-decanoyl-ACP[acyl-carrier-protein] transferase, EC 2.3.1.180
   13-methyl-tetra-decanoyl-ACP + CoA <-> acyl carrier protein + fa3coa,Iso-C15:0 CoA Isopentadecanoyl-CoA  (cytosol)
   Genes: SK1_RS13930

8. 12-methyl-tridecanoyl-ACP[acyl-carrier-protein] transferase, EC 2.3.1.180
   12-methyl-tridecanoyl-ACP + CoA <-> acyl carrier protein + fa1coa,Iso-C14:0 CoA Isotetradecanoyl-CoA  (cytosol)
   Genes: SK1_RS13930

9. 3-methylbutanoyl-CoA[acyl-carrier-protein] transferase, EC 2.3.1.180
   acyl carrier protein + Isovaleryl-CoA <-> 3-methylbutanoyl-ACP,isovaleryl-ACP + CoA  (cytosol)
   Genes: SK1_RS13930

10. hexadecanoyl-ACP[acyl-carrier-protein] transferase, EC 2.3.1.180
   CoA + Palmitoyl-ACP (n-C16:0ACP) <-> acyl carrier protein + Palmitoyl-CoA (n-C16:0CoA)  (cytosol)
   Genes: SK1_RS13930

11. stearyl-ACP[acyl-carrier-protein] transferase, EC 2.3.1.180
   CoA + Octadecanoyl-ACP (n-C18:0ACP) <-> acyl carrier protein + Stearoyl-CoA (n-C18:0CoA)  (cytosol)
   Genes: SK1_RS13930

12. tetradecanoyl-ACP[acyl-carrier-protein] transferase, EC 2.3.1.180
   CoA + Myristoyl-ACP (n-C14:0ACP) <-> acyl carrier protein + Tetradecanoyl-CoA (n-C14:0CoA)  (cytosol)
   Genes: SK1_RS13930

13. myristoyl-1-acylglycerol-3-phosphate O-acyltransferase, EC 2.3.1.51
   1-tetradecanoyl-sn-glycerol 3-phosphate + Tetradecanoyl-CoA (n-C14:0CoA) -> CoA + 1,2-ditetradecanoyl-sn-glycerol 3-phosphate  (cytosol)
   Genes: SK1_RS16155

14. CDP-diacylglycerol synthetase (n-C14:0), EC 2.7.7.41
   CTP + H+ + 1,2-ditetradecanoyl-sn-glycerol 3-phosphate -> CDP-1,2-ditetradecanoylglycerol + Diphosphate  (cytosol)
   Genes: SK1_RS10585

15. Phosphatidylglycerol synthase (n-C14:0), EC 2.7.8.5
   CDP-1,2-ditetradecanoylglycerol + Glycerol 3-phosphate -> CMP + H+ + Phosphatidylglycerophosphate (ditetradecanoyl, n-C14:0)  (cytosol)
   Genes: SK1_RS05215 or SK1_RS08325

16. stearoyl-1-acylglycerol-3-phosphate O-acyltransferase, EC 2.3.1.51
   1-octadecanoyl-sn-glycerol 3-phosphate + Stearoyl-CoA (n-C18:0CoA) -> CoA + 1,2-dioctadecanoyl-sn-glycerol 3-phosphate  (cytosol)
   Genes: SK1_RS16155

17. CDP-diacylglycerol synthetase (n-C18:0), EC 2.7.7.41
   CTP + H+ + 1,2-dioctadecanoyl-sn-glycerol 3-phosphate -> CDP-1,2-dioctadecanoylglycerol + Diphosphate  (cytosol)
   Genes: SK1_RS10585

18. Phosphatidylglycerol synthase (n-C18:0), EC 2.7.8.5
   CDP-1,2-dioctadecanoylglycerol + Glycerol 3-phosphate -> CMP + H+ + Phosphatidylglycerophosphate (dioctadecanoyl, n-C18:0)  (cytosol)
   Genes: SK1_RS08325 or SK1_RS05215

19. phosphatidylglycerol phosphate phosphatase (n-C18:0), EC 3.1.3.27
   H2O + Phosphatidylglycerophosphate (dioctadecanoyl, n-C18:0) -> Phosphatidylglycerol (dioctadecanoyl, n-C18:0) + phosphate  (cytosol)

20. stearoyl-cardiolipin synthase, EC 2.7.8.-
   2 Phosphatidylglycerol (dioctadecanoyl, n-C18:0) <-> cardiolipin (tetraoctadecanoyl, n-C18:0) + Glycerol  (cytosol)
   Genes: SK1_RS06100 or SK1_RS13530

21. myristoyl-cardiolipin synthase, EC 2.7.8.-
   2 Phosphatidylglycerol (ditetradecanoyl, n-C14:0) <-> cardiolipin (tetratetradecanoyl, n-C14:0) + Glycerol  (cytosol)
   Genes: SK1_RS06100 or SK1_RS13530

22. palmitoyl-cardiolipin synthase, EC 2.7.8.-
   2 Phosphatidylglycerol (dihexadecanoyl, n-C16:0) <-> cardiolipin (tetrahexadecanoyl, n-C16:0) + Glycerol  (cytosol)
   Genes: SK1_RS13530 or SK1_RS06100

23. anteisopentadecanoyl-cardiolipin synthase, EC 2.7.8.-
   2 Phosphatidylglycerol (12-methyl-tetradecanoyl, anteiso-C15) <-> cardiolipin (12-methyl-tetradecanoyl, anteiso-C15) + Glycerol  (cytosol)
   Genes: SK1_RS06100 or SK1_RS13530

24. anteisoheptadecanoyl-cardiolipin synthase, EC 2.7.8.-
   2 Phosphatidylglycerol (14-methyl-hexadecanoyl, anteiso-C17) <-> cardiolipin (14-methyl-hexadecanoyl, anteiso-C17) + Glycerol  (cytosol)
   Genes: SK1_RS13530 or SK1_RS06100

25. isotetradecanoyl-cardiolipin synthase, EC 2.7.8.-
   2 Phosphatidylglycerol (12-methyltridecanoyl, iso-C14) <-> cardiolipin (12-methyl-tridecanoyl, iso-C14) + Glycerol  (cytosol)
   Genes: SK1_RS13530 or SK1_RS06100

26. isopentadecanoyl-cardiolipin synthase, EC 2.7.8.-
   2 Phosphatidylglycerol (13-methyltetradecanoyl, iso-C15) <-> cardiolipin (13-methyl-tetradecanoyl, iso-C15) + Glycerol  (cytosol)
   Genes: SK1_RS06100 or SK1_RS13530

27. isohexadecanoyl-cardiolipin synthase, EC 2.7.8.-
   2 Phosphatidylglycerol (14-methylpentadecanoyl, iso-C16) <-> cardiolipin (14-methyl-pentadecanoyl, iso-C16) + Glycerol  (cytosol)
   Genes: SK1_RS13530 or SK1_RS06100

28. isoheptadecanoyl-cardiolipin synthase, EC 2.7.8.-
   2 Phosphatidylglycerol (15-methyl-hexadecanoyl, iso-C17) <-> cardiolipin (15-methyl-hexadecanoyl, iso-C17) + Glycerol  (cytosol)
   Genes: SK1_RS13530 or SK1_RS06100

29. Glycerol dehydrogenase, EC 1.1.1.6
   Glycerol + NAD+ -> glycerone + H+ + NADH  (cytosol)
   Genes: SK1_RS11450 or SK1_RS15360

30. Glycerol Kinase, EC 2.7.1.30
   ATP + Glycerol -> ADP + Glycerol 3-phosphate + H+  (cytosol)
   Genes: SK1_RS05195

31. glycerol-3-phosphate acyltransferase (C12:0), EC 2.3.1.15
   Dodecanoyl-ACP (n-C12:0ACP) + Glycerol 3-phosphate -> 1-acyl-sn-glycerol 3-phosphate(2-) + acyl carrier protein  (cytosol)
   Genes: SK1_RS03910 and SK1_RS13165

32. 1-tetradecanoyl-sn-glycerol 3-phosphate O-acyltransferase (n-C12:0), EC 2.3.1.51
   1-acyl-sn-glycerol 3-phosphate(2-) + Dodecanoyl-ACP (n-C12:0ACP) -> acyl carrier protein + 1,2-didodecanoyl-sn-glycerol 3-phosphate  (cytosol)
   Genes: SK1_RS16155

33. CDP-diacylglycerol synthetase (n-C12:0), EC 2.7.7.41
   CTP + H+ + 1,2-didodecanoyl-sn-glycerol 3-phosphate -> CDP-1,2-didodecanoylglycerol + Diphosphate  (cytosol)
   Genes: SK1_RS10585

34. Phosphatidylglycerol synthase (n-C12:0), EC 2.7.8.5
   CDP-1,2-didodecanoylglycerol + Glycerol 3-phosphate -> CMP + H+ + Phosphatidylglycerophosphate (didodecanoyl, n-C12:0)  (cytosol)
   Genes: SK1_RS05215 or SK1_RS08325

35. glycerol-3-phosphate acyltransferase (C14:0), EC 2.3.1.15
   Glycerol 3-phosphate + Myristoyl-ACP (n-C14:0ACP) -> 1-tetradecanoyl-sn-glycerol 3-phosphate + acyl carrier protein  (cytosol)
   Genes: SK1_RS13165 and SK1_RS03910

36. 1-tetradecanoyl-sn-glycerol 3-phosphate O-acyltransferase (n-C14:0), EC 2.3.1.51
   1-tetradecanoyl-sn-glycerol 3-phosphate + Myristoyl-ACP (n-C14:0ACP) -> acyl carrier protein + 1,2-ditetradecanoyl-sn-glycerol 3-phosphate  (cytosol)
   Genes: SK1_RS16155

37. glycerol-3-phosphate acyltransferase (C14:1), EC 2.3.1.15
   Glycerol 3-phosphate + cis-tetradec-7-enoyl-[acyl-carrier protein] (n-C14:1) -> 1-tetradec-7-enoyl-sn-glycerol 3-phosphate + acyl carrier protein  (cytosol)
   Genes: SK1_RS13165 and SK1_RS03910

38. 1-tetradec-7-enoyl-sn-glycerol 3-phosphate O-acyltransferase (n-C14:1), EC 2.3.1.51
   1-tetradec-7-enoyl-sn-glycerol 3-phosphate + cis-tetradec-7-enoyl-[acyl-carrier protein] (n-C14:1) -> acyl carrier protein + 1,2-ditetradec-7-enoyl-sn-glycerol 3-phosphate  (cytosol)
   Genes: SK1_RS16155

39. CDP-diacylglycerol synthetase (n-C14:1), EC 2.7.7.41
   CTP + H+ + 1,2-ditetradec-7-enoyl-sn-glycerol 3-phosphate -> CDP-1,2-ditetradec-7-enoylglycerol + Diphosphate  (cytosol)
   Genes: SK1_RS10585

40. Phosphatidylglycerol synthase (n-C14:1), EC 2.7.8.5
   CDP-1,2-ditetradec-7-enoylglycerol + Glycerol 3-phosphate -> CMP + H+ + Phosphatidylglycerophosphate (ditetradec-7-enoyl, n-C14:1)  (cytosol)
   Genes: SK1_RS05215 or SK1_RS08325

41. glycerol-3-phosphate acyltransferase (C16:0), EC 2.3.1.15
   Glycerol 3-phosphate + Palmitoyl-ACP (n-C16:0ACP) -> 1-hexadecanoyl-sn-glycerol 3-phosphate + acyl carrier protein  (cytosol)
   Genes: SK1_RS03910 and SK1_RS13165

42. palmitoyl-1-acylglycerol-3-phosphate O-acyltransferase, EC 2.3.1.51
   1-hexadecanoyl-sn-glycerol 3-phosphate + Palmitoyl-CoA (n-C16:0CoA) -> CoA + 1,2-dihexadecanoyl-sn-glycerol 3-phosphate  (cytosol)
   Genes: SK1_RS16155

43. CDP-diacylglycerol synthetase (n-C16:0), EC 2.7.7.41
   CTP + H+ + 1,2-dihexadecanoyl-sn-glycerol 3-phosphate -> CDP-1,2-dihexadecanoylglycerol + Diphosphate  (cytosol)
   Genes: SK1_RS10585

44. Phosphatidylglycerol synthase (n-C16:0), EC 2.7.8.5
   CDP-1,2-dihexadecanoylglycerol + Glycerol 3-phosphate -> CMP + H+ + Phosphatidylglycerophosphate (dihexadecanoyl, n-C16:0)  (cytosol)
   Genes: SK1_RS08325 or SK1_RS05215

45. 1-hexadecanoyl-sn-glycerol 3-phosphate O-acyltransferase (n-C16:0), EC 2.3.1.51
   1-hexadecanoyl-sn-glycerol 3-phosphate + Palmitoyl-ACP (n-C16:0ACP) -> acyl carrier protein + 1,2-dihexadecanoyl-sn-glycerol 3-phosphate  (cytosol)
   Genes: SK1_RS16155

46. glycerol-3-phosphate acyltransferase (C16:1), EC 2.3.1.15
   Glycerol 3-phosphate + cis-hexadec-9-enoyl-[acyl-carrier protein] (n-C16:1) -> 1-hexadec-9-enoyl-sn-glycerol 3-phosphate + acyl carrier protein  (cytosol)
   Genes: SK1_RS13165 and SK1_RS03910

47. 1-hexadec-7-enoyl-sn-glycerol 3-phosphate O-acyltransferase (n-C16:1), EC 2.3.1.51
   1-hexadec-9-enoyl-sn-glycerol 3-phosphate + cis-hexadec-9-enoyl-[acyl-carrier protein] (n-C16:1) -> acyl carrier protein + 1,2-dihexadec-9-enoyl-sn-glycerol 3-phosphate  (cytosol)
   Genes: SK1_RS16155

48. CDP-diacylglycerol synthetase (n-C16:1), EC 2.7.7.41
   CTP + H+ + 1,2-dihexadec-9-enoyl-sn-glycerol 3-phosphate -> CDP-1,2-dihexadec-9-enoylglycerol + Diphosphate  (cytosol)
   Genes: SK1_RS10585

49. Phosphatidylglycerol synthase (n-C16:1), EC 2.7.8.5
   CDP-1,2-dihexadec-9-enoylglycerol + Glycerol 3-phosphate -> CMP + H+ + Phosphatidylglycerophosphate (dihexadec-9-enoyl, n-C16:1)  (cytosol)
   Genes: SK1_RS05215 or SK1_RS08325

50. glycerol-3-phosphate acyltransferase (C18:0), EC 2.3.1.15
   Glycerol 3-phosphate + Octadecanoyl-ACP (n-C18:0ACP) -> 1-octadecanoyl-sn-glycerol 3-phosphate + acyl carrier protein  (cytosol)
   Genes: SK1_RS13165 and SK1_RS03910

51. 1-octadecanoyl-sn-glycerol 3-phosphate O-acyltransferase (n-C18:0), EC 2.3.1.51
   1-octadecanoyl-sn-glycerol 3-phosphate + Octadecanoyl-ACP (n-C18:0ACP) -> acyl carrier protein + 1,2-dioctadecanoyl-sn-glycerol 3-phosphate  (cytosol)
   Genes: SK1_RS16155

52. glycerol-3-phosphate acyltransferase (C18:1), EC 2.3.1.15
   Glycerol 3-phosphate + cis-octadec-11-enoyl-[acyl-carrier protein] (n-C18:1) -> 1-octadec-11-enoyl-sn-glycerol 3-phosphate + acyl carrier protein  (cytosol)
   Genes: SK1_RS03910 and SK1_RS13165

53. 1-octadec-7-enoyl-sn-glycerol 3-phosphate O-acyltransferase (n-C18:1), EC 2.3.1.51
   1-octadec-11-enoyl-sn-glycerol 3-phosphate + cis-octadec-11-enoyl-[acyl-carrier protein] (n-C18:1) -> acyl carrier protein + 1,2-dioctadec-11-enoyl-sn-glycerol 3-phosphate  (cytosol)
   Genes: SK1_RS16155

54. CDP-diacylglycerol synthetase (n-C18:1), EC 2.7.7.41
   CTP + H+ + 1,2-dioctadec-11-enoyl-sn-glycerol 3-phosphate -> CDP-1,2-dioctadec-11-enoylglycerol + Diphosphate  (cytosol)
   Genes: SK1_RS10585

55. Phosphatidylglycerol synthase (n-C18:1), EC 2.7.8.5
   CDP-1,2-dioctadec-11-enoylglycerol + Glycerol 3-phosphate -> CMP + H+ + Phosphatidylglycerophosphate (dioctadec-11-enoyl, n-C18:1)  (cytosol)
   Genes: SK1_RS05215 or SK1_RS08325

56. anteisopentadecanoyl-glycerol-3-phosphate O-acyltransferase, EC 2.3.1.15
   fa4coa,Anteiso-C15:0 CoA Anteisopentadecanoyl-CoA + Glycerol 3-phosphate + H+ -> 1-anteisopentadecanoyl-sn-glycerol 3-phosphate (12-methyl-tetradecanoyl, anteiso-C15) + CoA  (cytosol)
   Genes: SK1_RS13165 and SK1_RS03910

57. anteisopentadecanoyl-1-acylglycerol-3-phosphate O-acyltransferase, EC 2.3.1.51
   1-anteisopentadecanoyl-sn-glycerol 3-phosphate (12-methyl-tetradecanoyl, anteiso-C15) + fa4coa,Anteiso-C15:0 CoA Anteisopentadecanoyl-CoA -> CoA + H+ + 1,2-dianteisopentadecanoyl-sn-glycerol 3-phosphate (12-methyl-tetradecanoyl, anteiso-C15)  (cytosol)
   Genes: SK1_RS16155

58. anteisopentadecanoyl-phosphatidate cytidylyltransferase, EC 2.7.7.41
   CTP + H+ + 1,2-dianteisopentadecanoyl-sn-glycerol 3-phosphate (12-methyl-tetradecanoyl, anteiso-C15) -> CDP-1,2-dianteisopentadecanoylglycerol (12-methyl-tetradecanoyl, anteiso-C15) + Diphosphate  (cytosol)
   Genes: SK1_RS10585

59. anteisopentadecanoyl-CDPdiacylglycerolsn-glycerol-3-phosphate 3-phosphatidyltransferase, EC 2.7.8.5
   CDP-1,2-dianteisopentadecanoylglycerol (12-methyl-tetradecanoyl, anteiso-C15) + Glycerol 3-phosphate -> CMP + H+ + Phosphatidylglycerophosphate (12-methyl-tetradecanoyl, anteiso-C15)  (cytosol)
   Genes: SK1_RS05215 or SK1_RS08325

60. anteisoheptadecanoyl-glycerol-3-phosphate O-acyltransferase, EC 2.3.1.15
   fa12coa,Anteiso-C17:0 CoA Anteisoheptadecanoyl-CoA + Glycerol 3-phosphate -> 1-anteisoheptadecanoyl-sn-glycerol 3-phosphate (14-methyl-hexadecanoyl, anteiso-C17) + CoA  (cytosol)
   Genes: SK1_RS13165 and SK1_RS03910

61. anteisoheptadecanoyl-1-acylglycerol-3-phosphate O-acyltransferase, EC 2.3.1.51
   1-anteisoheptadecanoyl-sn-glycerol 3-phosphate (14-methyl-hexadecanoyl, anteiso-C17) + fa12coa,Anteiso-C17:0 CoA Anteisoheptadecanoyl-CoA -> CoA + 1,2-dianteisoheptadecanoyl-sn-glycerol 3-phosphate (14-methyl-hexadecanoyl, anteiso-C17)  (cytosol)
   Genes: SK1_RS16155

62. anteisoheptadecanoyl-phosphatidate cytidylyltransferase, EC 2.7.7.41
   CTP + H+ + 1,2-dianteisoheptadecanoyl-sn-glycerol 3-phosphate (14-methyl-hexadecanoyl, anteiso-C17) -> CDP-1,2-dianteisoheptadecanoylglycerol (14-methyl-hexadecanoyl, anteiso-C17) + Diphosphate  (cytosol)
   Genes: SK1_RS10585

63. anteisoheptadecanoyl-CDPdiacylglycerolsn-glycerol-3-phosphate 3-phosphatidyltransferase, EC 2.7.8.5
   CDP-1,2-dianteisoheptadecanoylglycerol (14-methyl-hexadecanoyl, anteiso-C17) + Glycerol 3-phosphate -> CMP + H+ + Phosphatidylglycerophosphate (14-methyl-hexadecanoyl, anteiso-C17)  (cytosol)
   Genes: SK1_RS05215 or SK1_RS08325

64. anteisoheptadecanoyl-Phosphatidylglycerophosphate phosphohydrolase, EC 3.1.3.27
   H2O + Phosphatidylglycerophosphate (14-methyl-hexadecanoyl, anteiso-C17) -> Phosphatidylglycerol (14-methyl-hexadecanoyl, anteiso-C17) + phosphate  (cytosol)

65. anteisoheptadecanoyl-CDPdiacylglycerol-serine O-phosphatidyltransferase, EC 2.7.8.8
   CDP-1,2-dianteisoheptadecanoylglycerol (14-methyl-hexadecanoyl, anteiso-C17) + L-serine -> CMP + H+ + Phosphatidylserine (14-methyl-hexadecanoyl, anteiso-C17)  (cytosol)

66. anteisoheptadecanoyl-phosphatidylserine decarboxylase, EC 4.1.1.65
   H+ + Phosphatidylserine (14-methyl-hexadecanoyl, anteiso-C17) -> CO2 + Phosphatidylethanolamine (14-methyl-hexadecanoyl, anteiso-C17)  (cytosol)

67. anteisoheptadecanoyl-phosphatidic acid phosphatase, EC 3.1.3.4
   H2O + 1,2-dianteisoheptadecanoyl-sn-glycerol 3-phosphate (14-methyl-hexadecanoyl, anteiso-C17) -> 1,2-Dianteisoheptadecanoyl-sn-glycerol + phosphate  (cytosol)

68. anteisoheptadecanoyl-UDP-glucosyltransferase (monoglucosyl)
   1,2-Dianteisoheptadecanoyl-sn-glycerol + UDPglucose <-> H+ + Monoglucosyl-1,2 dianteisoheptadecanoylglycerol + UDP  (cytosol)

69. anteisoheptadecanoyl-UDP-glucosyltransferase (diglucosyl)
   Monoglucosyl-1,2 dianteisoheptadecanoylglycerol + UDPglucose <-> Diglucosyl-1,2 dianteisoheptadecanoylglycerol + H+ + UDP  (cytosol)

70. anteisoheptadecanoyl-Diacylglycerol kinase, EC 2.7.1.107
   1,2-Dianteisoheptadecanoyl-sn-glycerol + ATP -> ADP + H+ + 1,2-dianteisoheptadecanoyl-sn-glycerol 3-phosphate (14-methyl-hexadecanoyl, anteiso-C17)  (cytosol)
   Genes: SK1_RS05865

71. isotetradecanoyl-glycerol-3-phosphate O-acyltransferase, EC 2.3.1.15
   Glycerol 3-phosphate + H+ + fa1coa,Iso-C14:0 CoA Isotetradecanoyl-CoA -> 1-isotetradecanoyl-sn-glycerol 3-phosphate (12-methyl-tridecanoyl, iso-C14) + CoA  (cytosol)
   Genes: SK1_RS13165 and SK1_RS03910

72. isotetradecanoyl-1-acylglycerol-3-phosphate O-acyltransferase, EC 2.3.1.51
   1-isotetradecanoyl-sn-glycerol 3-phosphate (12-methyl-tridecanoyl, iso-C14) + fa1coa,Iso-C14:0 CoA Isotetradecanoyl-CoA -> CoA + H+ + 1,2-diisotetradecanoyl-sn-glycerol 3-phosphate (12-methyl-tridecanoyl, iso-C14)  (cytosol)
   Genes: SK1_RS16155

73. isotetradecanoyl-phosphatidate cytidylyltransferase, EC 2.7.7.41
   CTP + H+ + 1,2-diisotetradecanoyl-sn-glycerol 3-phosphate (12-methyl-tridecanoyl, iso-C14) -> CDP-1,2-diisotetradecanoylglycerol (12-methyl-tridecanoyl, iso-C14) + Diphosphate  (cytosol)
   Genes: SK1_RS10585

74. isotetradecanoyl-CDPdiacylglycerolsn-glycerol-3-phosphate 3-phosphatidyltransferase, EC 2.7.8.5
   CDP-1,2-diisotetradecanoylglycerol (12-methyl-tridecanoyl, iso-C14) + Glycerol 3-phosphate -> CMP + H+ + Phosphatidylglycerophosphate (12-methyltridecanoyl, iso-C14)  (cytosol)
   Genes: SK1_RS08325 or SK1_RS05215

75. isopentadecanoyl-glycerol-3-phosphate O-acyltransferase, EC 2.3.1.15
   Glycerol 3-phosphate + H+ + fa3coa,Iso-C15:0 CoA Isopentadecanoyl-CoA -> 1-isopentadecanoyl-sn-glycerol 3-phosphate (13-methyl-tetradecanoyl, iso-C15) + CoA  (cytosol)
   Genes: SK1_RS13165 and SK1_RS03910

76. isopentadecanoyl-1-acylglycerol-3-phosphate O-acyltransferase, EC 2.3.1.51
   1-isopentadecanoyl-sn-glycerol 3-phosphate (13-methyl-tetradecanoyl, iso-C15) + fa3coa,Iso-C15:0 CoA Isopentadecanoyl-CoA -> CoA + H+ + 1,2-diisopentadecanoyl-sn-glycerol 3-phosphate (13-methyl-tetradecanoyl, iso-C15)  (cytosol)
   Genes: SK1_RS16155

77. isopentadecanoyl-phosphatidate cytidylyltransferase, EC 2.7.7.41
   CTP + H+ + 1,2-diisopentadecanoyl-sn-glycerol 3-phosphate (13-methyl-tetradecanoyl, iso-C15) -> CDP-1,2-diisopentadecanoylglycerol (13-methyl-tetradecanoyl, iso-C15) + Diphosphate  (cytosol)
   Genes: SK1_RS10585

78. isopentadecanoyl-CDPdiacylglycerolsn-glycerol-3-phosphate 3-phosphatidyltransferase, EC 2.7.8.5
   CDP-1,2-diisopentadecanoylglycerol (13-methyl-tetradecanoyl, iso-C15) + Glycerol 3-phosphate -> CMP + H+ + Phosphatidylglycerophosphate (13-methyltetradecanoyl, iso-C15)  (cytosol)
   Genes: SK1_RS05215 or SK1_RS08325

79. isohexadecanoyl-glycerol-3-phosphate O-acyltransferase, EC 2.3.1.15
   Glycerol 3-phosphate + H+ + fa6coa,Iso-C16:0 CoA Isohexadecanoyl-CoA -> 1-isohexadecanoyl-sn-glycerol 3-phosphate (14-methyl-pentadecanoyl, iso-C16) + CoA  (cytosol)
   Genes: SK1_RS13165 and SK1_RS03910

80. isohexadecanoyl-1-acylglycerol-3-phosphate O-acyltransferase, EC 2.3.1.51
   1-isohexadecanoyl-sn-glycerol 3-phosphate (14-methyl-pentadecanoyl, iso-C16) + fa6coa,Iso-C16:0 CoA Isohexadecanoyl-CoA -> CoA + H+ + 1,2-diisohexadecanoyl-sn-glycerol 3-phosphate (14-methyl-pentadecanoyl, iso-C16)  (cytosol)
   Genes: SK1_RS16155

81. isohexadecanoyl-phosphatidate cytidylyltransferase, EC 2.7.7.41
   CTP + H+ + 1,2-diisohexadecanoyl-sn-glycerol 3-phosphate (14-methyl-pentadecanoyl, iso-C16) -> CDP-1,2-diisohexadecanoylglycerol (14-methyl-pentadecanoyl, iso-C16) + Diphosphate  (cytosol)
   Genes: SK1_RS10585

82. isohexadecanoyl-CDPdiacylglycerolsn-glycerol-3-phosphate 3-phosphatidyltransferase, EC 2.7.8.5
   CDP-1,2-diisohexadecanoylglycerol (14-methyl-pentadecanoyl, iso-C16) + Glycerol 3-phosphate -> CMP + H+ + Phosphatidylglycerophosphate (14-methylpentadecanoyl, iso-C16)  (cytosol)
   Genes: SK1_RS05215 or SK1_RS08325

83. isoheptadecanoyl-glycerol-3-phosphate O-acyltransferase, EC 2.3.1.15
   Glycerol 3-phosphate + fa11coa, Iso-C17:0 CoA Isoheptadecanoyl-CoA -> 1-isoheptadecanoyl-sn-glycerol 3-phosphate (15-methyl-hexadecanoyl, iso-C17) + CoA  (cytosol)
   Genes: SK1_RS13165 and SK1_RS03910

84. isoheptadecanoyl-1-acylglycerol-3-phosphate O-acyltransferase, EC 2.3.1.51
   1-isoheptadecanoyl-sn-glycerol 3-phosphate (15-methyl-hexadecanoyl, iso-C17) + fa11coa, Iso-C17:0 CoA Isoheptadecanoyl-CoA -> CoA + 1,2-diisoheptadecanoyl-sn-glycerol 3-phosphate (15-methyl-hexadecanoyl, iso-C17)  (cytosol)
   Genes: SK1_RS16155

85. isoheptadecanoyl-phosphatidate cytidylyltransferase, EC 2.7.7.41
   CTP + H+ + 1,2-diisoheptadecanoyl-sn-glycerol 3-phosphate (15-methyl-hexadecanoyl, iso-C17) -> CDP-1,2-diisoheptadecanoylglycerol (15-methyl-hexadecanoyl, iso-C17) + Diphosphate  (cytosol)
   Genes: SK1_RS10585

86. isoheptadecanoyl-CDPdiacylglycerolsn-glycerol-3-phosphate 3-phosphatidyltransferase, EC 2.7.8.5
   CDP-1,2-diisoheptadecanoylglycerol (15-methyl-hexadecanoyl, iso-C17) + Glycerol 3-phosphate -> CMP + H+ + Phosphatidylglycerophosphate (15-methyl-hexadecanoyl, iso-C17)  (cytosol)
   Genes: SK1_RS05215 or SK1_RS08325

87. isoheptadecanoyl-Phosphatidylglycerophosphate phosphohydrolase, EC 3.1.3.27
   H2O + Phosphatidylglycerophosphate (15-methyl-hexadecanoyl, iso-C17) -> Phosphatidylglycerol (15-methyl-hexadecanoyl, iso-C17) + phosphate  (cytosol)

88. isoheptadecanoyl-CDPdiacylglycerol-serine O-phosphatidyltransferase, EC 2.7.8.8
   CDP-1,2-diisoheptadecanoylglycerol (15-methyl-hexadecanoyl, iso-C17) + L-serine -> CMP + H+ + Phosphatidylserine (15-methyl-hexadecanoyl, iso-C17)  (cytosol)

89. isoheptadecanoyl-phosphatidylserine decarboxylase, EC 4.1.1.65
   H+ + Phosphatidylserine (15-methyl-hexadecanoyl, iso-C17) -> CO2 + Phosphatidylethanolamine (15-methyl-hexadecanoyl, iso-C17)  (cytosol)

90. isoheptadecanoyl-phosphatidic acid phosphatase, EC 3.1.3.4
   H2O + 1,2-diisoheptadecanoyl-sn-glycerol 3-phosphate (15-methyl-hexadecanoyl, iso-C17) -> 1,2-Diisoheptadecanoyl-sn-glycerol + phosphate  (cytosol)

91. isoheptadecanoyl-Diacylglycerol kinase, EC 2.7.1.107
   1,2-Diisoheptadecanoyl-sn-glycerol + ATP -> ADP + H+ + 1,2-diisoheptadecanoyl-sn-glycerol 3-phosphate (15-methyl-hexadecanoyl, iso-C17)  (cytosol)
   Genes: SK1_RS05865

92. glycerol-3-phosphate cytidylyltransferase, EC 2.7.7.39
   CTP + Glycerol 3-phosphate + H+ -> CDPglycerol + Diphosphate  (cytosol)

93. Glycerol-3-Phosphate Dehydrogenase (NAD), EC 1.1.1.94
   Glycerol 3-phosphate + NAD+ <-> Dihydroxyacetone phosphate + H+ + NADH  (cytosol)
   Genes: SK1_RS15155 or SK1_RS06025

94. glycerol-3-phosphate dehydrogenase (NADP), EC 1.1.1.94
   Glycerol 3-phosphate + NADP+ -> Dihydroxyacetone phosphate + H+ + NADPH  (cytosol)
   Genes: SK1_RS15155 or SK1_RS06025

95. glycerol 3 phosphate oxidase, EC 1.1.3.21
   Glycerol 3-phosphate + O2 -> Dihydroxyacetone phosphate + Hydrogen peroxide  (cytosol)
   Genes: SK1_RS05200

96. Phosphatidylserine syntase (n-C18:0), EC 2.7.8.8
   CDP-1,2-dioctadecanoylglycerol + L-serine -> CMP + H+ + phosphatidylserine (dioctadecanoyl, n-C18:0)  (cytosol)

97. Phosphatidylserine decarboxylase (n-C18:0), EC 4.1.1.65
   H+ + phosphatidylserine (dioctadecanoyl, n-C18:0) -> CO2 + phosphatidylethanolamine (dioctadecanoyl, n-C18:0)  (cytosol)

98. apolipoprotein N acyl transferase, EC 2.3.1.-
   Acetyl-CoA + H2O + 2,3,4,5-Tetrahydrodipicolinate <-> N Acetyl L 2 amino 6 oxopimelate + CoA  (cytosol)
   Genes: 1157455.3.490.peg

99. diacylglycerol kinase (n-C12:0), EC 2.7.1.107
   1,2-Diacyl-sn-glycerol (didodecanoyl, n-C12:0) + ATP -> ADP + H+ + 1,2-didodecanoyl-sn-glycerol 3-phosphate  (cytosol)
   Genes: SK1_RS05865

100. diacylglycerol kinase (n-C14:0), EC 2.7.1.107
   1,2-Diacyl-sn-glycerol (ditetradecanoyl, n-C14:0) + ATP -> ADP + H+ + 1,2-ditetradecanoyl-sn-glycerol 3-phosphate  (cytosol)
   Genes: SK1_RS05865

101. diacylglycerol kinase (n-C14:1), EC 2.7.1.107
   1,2-Diacyl-sn-glycerol (ditetradec-7-enoyl, n-C14:1) + ATP -> ADP + H+ + 1,2-ditetradec-7-enoyl-sn-glycerol 3-phosphate  (cytosol)
   Genes: SK1_RS05865

102. diacylglycerol kinase (n-C16:0), EC 2.7.1.107
   1,2-Diacyl-sn-glycerol (dihexadecanoyl, n-C16:0) + ATP -> ADP + H+ + 1,2-dihexadecanoyl-sn-glycerol 3-phosphate  (cytosol)
   Genes: SK1_RS05865

103. diacylglycerol kinase (n-C16:1), EC 2.7.1.107
   1,2-Diacyl-sn-glycerol (dihexadec-9-enoyl, n-C16:1) + ATP -> ADP + H+ + 1,2-dihexadec-9-enoyl-sn-glycerol 3-phosphate  (cytosol)
   Genes: SK1_RS05865

104. diacylglycerol kinase (n-C18:0), EC 2.7.1.107
   1,2-Diacyl-sn-glycerol (dioctadecanoyl, n-C18:0) + ATP -> ADP + H+ + 1,2-dioctadecanoyl-sn-glycerol 3-phosphate  (cytosol)
   Genes: SK1_RS05865

105. diacylglycerol kinase (n-C18:1), EC 2.7.1.107
   1,2-Diacyl-sn-glycerol (dioctadec-11-enoyl, n-C18:1) + ATP -> ADP + H+ + 1,2-dioctadec-11-enoyl-sn-glycerol 3-phosphate  (cytosol)
   Genes: SK1_RS05865

106. Glycerophosphodiester Phosphodiesterase (Glycerophosphocholine), EC 3.1.4.2, 3.1.4.46
   sn-Glycero-3-phosphocholine + H2O -> Choline + Glycerol 3-phosphate + H+  (cytosol)
   Genes: SK1_RS14825 or SK1_RS10135

107. Glycerophosphodiester phosphodiesterase (Glycerophosphoethanolamine), EC 3.1.4.46
   sn-Glycero-3-phosphoethanolamine + H2O -> Ethanolamine + Glycerol 3-phosphate + H+  (cytosol)
   Genes: SK1_RS10135 or SK1_RS14825

108. Glycerophosphodiester phosphodiesterase (Glycerophosphoglycerol), EC 3.1.4.46
   Glycerophosphoglycerol + H2O -> Glycerol 3-phosphate + Glycerol + H+  (cytosol)
   Genes: SK1_RS14825 or SK1_RS10135

109. anteisopentadecanoyl-Diacylglycerol kinase, EC 2.7.1.107
   1,2-Dianteisopentadecanoyl-sn-glycerol + ATP -> ADP + H+ + 1,2-dianteisopentadecanoyl-sn-glycerol 3-phosphate (12-methyl-tetradecanoyl, anteiso-C15)  (cytosol)
   Genes: SK1_RS05865

110. isohexadecanoyl-Diacylglycerol kinase, EC 2.7.1.107
   1,2-Diisohexadecanoyl-sn-glycerol + ATP -> ADP + H+ + 1,2-diisohexadecanoyl-sn-glycerol 3-phosphate (14-methyl-pentadecanoyl, iso-C16)  (cytosol)
   Genes: SK1_RS05865

111. isopentadecanoyl-Diacylglycerol kinase, EC 2.7.1.107
   1,2-Diisopentadecanoyl-sn-glycerol + ATP -> ADP + H+ + 1,2-diisopentadecanoyl-sn-glycerol 3-phosphate (13-methyl-tetradecanoyl, iso-C15)  (cytosol)
   Genes: SK1_RS05865

112. isotetradecanoyl-Diacylglycerol kinase, EC 2.7.1.107
   1,2-Diisotetradecanoyl-sn-glycerol + ATP -> ADP + H+ + 1,2-diisotetradecanoyl-sn-glycerol 3-phosphate (12-methyl-tridecanoyl, iso-C14)  (cytosol)
   Genes: SK1_RS05865

Genes: SK1_RS13930, SK1_RS16155, 1157455.3.490.peg, SK1_RS06100, SK1_RS13530, SK1_RS05865, SK1_RS10585, SK1_RS03910, SK1_RS13165, SK1_RS15155, SK1_RS06025, SK1_RS05200, SK1_RS11450, SK1_RS15360, SK1_RS05195, SK1_RS14825, SK1_RS10135, SK1_RS05215, SK1_RS08325

Subsystem: Glycerophospholipid metabolism